Gemmata_massiliana (AuReMe/HoloInteract): coenzyme A biosynthesis I (prokaryotic)
Organism: Gemmata massiliana
3 reactions and 7 genes.

reaction | equation | compartment | EC | gene rule | PMID
P-PANTOCYSDECARB-RXN: bifunctional phosphopantothenoylcysteine decarboxylase/phosphopantothenate synthase | H+ + (R)-4'-phosphopantothenoyl-L-cysteine -> 4'-phosphopantetheine + CO2 | cytosol | - | (SOIL9_RS30650) or (SOIL9_RS10980) or (SOIL9_RS30655) or (SOIL9_RS14735) or (SOIL9_RS07265) | -
PANTEPADENYLYLTRAN-RXN: pantetheine-phosphate adenylyltransferase | H+ + 4'-phosphopantetheine + ATP -> 3'-dephospho-CoA + diphosphate | cytosol | - | SOIL9_RS32775 | -
DEPHOSPHOCOAKIN-RXN: dephospho-CoA kinase | 3'-dephospho-CoA + ATP -> H+ + coenzyme A + ADP | cytosol | - | SOIL9_RS23965 | -